One subsystem of AGORA2 Enterococcus faecalis TX1302, a genome-scale metabolic model of Enterococcus faecalis TX1302, version 2.01: 180 reactions and 119 genes.

1. Demand for ATP, Cytosolic
   ATP + H2O → ADP + H+ + phosphate  (cytosol)

2. DNA replication
   → DNA replication  (cytosol)
   Genes: HMPREF9516_RS10495 and unknown gene and HMPREF9516_RS06400 and HMPREF9516_RS14365 and (HMPREF9516_RS09375 or HMPREF9516_RS13365) and HMPREF9516_RS14725 and HMPREF9516_RS08410 and unknown gene and HMPREF9516_RS14425 and (HMPREF9516_RS17235 or HMPREF9516_RS06370 or HMPREF9516_RS17180 or HMPREF9516_RS11300) and HMPREF9516_RS06385 and HMPREF9516_RS14370 and HMPREF9516_RS06405 and HMPREF9516_RS11995 and HMPREF9516_RS12555 and HMPREF9516_RS14730 and HMPREF9516_RS12660 and HMPREF9516_RS08565 and HMPREF9516_RS08500 and HMPREF9516_RS06380 and HMPREF9516_RS14285 and HMPREF9516_RS14885 and HMPREF9516_RS11990

3. Protein biosynthesis
   → Protein biosynthesis  (cytosol)
   Genes: HMPREF9516_RS05580 and HMPREF9516_RS16790 and HMPREF9516_RS16795 and HMPREF9516_RS05650 and HMPREF9516_RS06375 and HMPREF9516_RS07105 and HMPREF9516_RS03365 and HMPREF9516_RS12435 and HMPREF9516_RS09220 and HMPREF9516_RS05405 and HMPREF9516_RS12410 and HMPREF9516_RS16435 and (HMPREF9516_RS05965 or HMPREF9516_RS06610) and HMPREF9516_RS11615 and HMPREF9516_RS05380 and HMPREF9516_RS08195 and HMPREF9516_RS05540 and HMPREF9516_RS05700 and HMPREF9516_RS05630 and HMPREF9516_RS05615 and HMPREF9516_RS06215 and HMPREF9516_RS05575 and HMPREF9516_RS06355 and (HMPREF9516_RS08545 or HMPREF9516_RS15890) and HMPREF9516_RS11975 and HMPREF9516_RS06205 and HMPREF9516_RS08920 and HMPREF9516_RS05555 and HMPREF9516_RS04925 and HMPREF9516_RS11980 and HMPREF9516_RS0102975 and (HMPREF9516_RS03355 or HMPREF9516_RS13020 or HMPREF9516_RS08265) and HMPREF9516_RS08765 and HMPREF9516_RS09150 and HMPREF9516_RS16430 and HMPREF9516_RS07100 and (HMPREF9516_RS15315 or HMPREF9516_RS03850) and HMPREF9516_RS13915 and HMPREF9516_RS08200 and HMPREF9516_RS05705 and HMPREF9516_RS11970 and HMPREF9516_RS08205 and HMPREF9516_RS16110 and HMPREF9516_RS05595 and HMPREF9516_RS10385 and HMPREF9516_RS05600 and HMPREF9516_RS05655 and (HMPREF9516_RS10980 or HMPREF9516_RS09635) and HMPREF9516_RS05610 and HMPREF9516_RS05590 and HMPREF9516_RS10700 and HMPREF9516_RS0103105 and HMPREF9516_RS10670 and HMPREF9516_RS08930 and HMPREF9516_RS07375 and HMPREF9516_RS05645 and HMPREF9516_RS06365 and HMPREF9516_RS05585 and HMPREF9516_RS12650 and HMPREF9516_RS05640 and HMPREF9516_RS05660 and HMPREF9516_RS12615 and HMPREF9516_RS05670 and HMPREF9516_RS05635 and HMPREF9516_RS05665 and HMPREF9516_RS0103100 and HMPREF9516_RS05675 and HMPREF9516_RS05620 and HMPREF9516_RS05625 and HMPREF9516_RS06410 and HMPREF9516_RS05550 and (HMPREF9516_RS05605 or HMPREF9516_RS13015) and unknown gene and HMPREF9516_RS10800 and HMPREF9516_RS09225 and HMPREF9516_RS15105 and HMPREF9516_RS10675

4. RNA transcription
   → RNA transcription  (cytosol)
   Genes: HMPREF9516_RS16825 and HMPREF9516_RS05545 and HMPREF9516_RS14290 and unknown gene and HMPREF9516_RS07825 and HMPREF9516_RS07460 and HMPREF9516_RS14460 and HMPREF9516_RS16820 and HMPREF9516_RS12560 and unknown gene and HMPREF9516_RS16115 and HMPREF9516_RS07465 and HMPREF9516_RS06415

Boundary reactions, cytosol, leaves the system: 2-(Hydroxymethyl)phenol; 4-Hydroxy-benzyl alcohol; 5-deoxyribose; 5-Methylthio-D-ribose; glycolaldehyde; Hydroquinone; Sodium; teichuronic acid (GlcA + GalNac, 45 repeating unit).

Boundary reactions, cytosol, both ways: 4,5-dihydroxy-2,3-pentanedione; Produced biomass; Peptidoglycan polymer (n-1 subunits).

Boundary reactions, extracellular space, both ways: 1,5-Diaminopentane; meso-2,6-Diaminoheptanedioate; 2-Oxobutanoate; L-dopa; 4-Aminobenzoate; 5-Fluorouracil; 5-Methyltetrahydrofolate; 7-Aminoclonazepam; Acetate; Acetaldehyde; N-acetyl-D-glucosamine; (R)-Acetoin; Adenine; Adenosine; Adenosylcobalamin; L-alanine; L-alanyl-L-aspartate; L-alanyl-L-glutamine; L-alanyl-L-glutamate; L-alanylglycine; L-alanyl-L-histidine; L-alanyl-L-leucine; L-alanyl-L-threonine; Allantoin; 7-Amino Nitrozepam; L-arabinose; Arbutin; L-arginine; Arsenobetaine; L-asparagine; L-aspartate; Biotin; calcium(2+); Cob(I)alamin; Cob(II)alamin; Cadmium; cellobiose; L-cysteinylglycine; Chloramphenicol; Choline; Choline sulfate; Citrate; Chloride; Carbon dioxide; Co2+; L-Carnitine; cytosine; crotonobetaine; Cu2+; L-cysteine; Clonazepam; Gemcitabine; 2,2-Difluorodeoxyuridine; Dopamine; 2-deoxy-D-ribose; Ethanolamine; Ethanol; 5-Fluorocytosine; Fe2+; Fe3+; Ferrichrome; Folate; Formate; D-Fructose; Fumarate; D-Galactose; galactitol; D-Glucosamine; gamma-butyrobetaine; D-glucose; D-gluconate; L-glutamine; L-glutamate; Glycine; Glycyl-L-asparagine; Glycyl-L-aspartate; glycine betaine; Glycerol; Gly-Cys; Glycyl-L-glutamine; Glycyl-L-glutamate; Glycylleucine; Glycyl-L-methionine; Glycylphenylalanine; Glycylproline; Glycyl-L-tyrosine; Guanine; proton; Water; Hydrogen sulfide; Hg2+; L-histidine; Hypoxanthine; L-isoleucine; potassium; Kestose (2 fru, 1 glc inulin-type fructo-oligosaccharide); Kestopentaose (4 fru, 1 glc inulin-type fructo-oligosaccharide); Kestotetraose (3 fru, 1 glc inulin-type fructo-oligosaccharide); L-lactate; Lactulose; Lactose; L-leucine; L-lysine; L-malate; Maltose; Maltohexaose; maltotriose; D-Mannose; D-Methionine; L-methionine; L-methionyl-L-alanine; L-methionine-R-sulfoxide; L-Methionine Sulfoxide; magnesium; Mn2+; D-Mannitol; Menaquinone 7; Menaquinone 8; Sodium; Nicotinate; Nitrosochloramphenicol; Ammonium; Nitrite; Nitrate; Nitrazepam, Benzalin, Neozepam; O2; Ornithine; Lead; L-phenylalanine; Protoheme; hydrogenphosphate; (R)-Pantothenate; Diphosphate; L-proline; Putrescine; Pyridoxamine; Pyridoxal; Pyridoxine; Pyruvate; Ubiquinone-8; R406; R788 (Fostamatinib); D-ribose; Riboflavin; Salicin; D-glucitol; L-serine; sulfate; Spermidine; Succinate.

Boundary reactions, extracellular space, both ways: Sucrose; 5,6,7,8-Tetrahydrofolate; Thiamin; L-threonine; trimethylamine; Trimethylamine N-oxide; Trehalose; L-tryptophan; Tyramine; L-tyrosine; uracil; Urea; L-valine; Xanthine; Zinc.

Subsystem: Exchange/demand reaction